Starch and sucrose metabolism - Bacillus sp. KH172YL63
KEGG pathway back00500
Organism: Bacillus sp. KH172YL63 (Prokaryotes > Bacteria > Bacilli > Bacillus)
The steps and any description are KEGG's general ones. This genome's genes are matched to them by orthology.
Only part of this genome's gene assignments is listed here.
Class: Metabolism > Carbohydrate metabolism

[Reactions]
- D-Glucose 1-phosphate <=> D-Glucose 6-phosphate (R08639, EC 5.4.2.2). Catalysed by phosphoglucomutase: pgcA_1 (KH172YL63_09780), pgcA_2 (KH172YL63_39700).
